One subsystem of AGORA2 Enterobacter cloacae subsp cloacae ENHKU01, a genome-scale metabolic model of Enterobacter cloacae subsp cloacae ENHKU01, version 2.01: 452 reactions (part 2 of 2).

227. Gly-Cys diffusion extracellular to periplasm
   Gly-Cys [extracellular space] <-> Gly-Cys [periplasm]

228. Gly-Cys ABC transporter, periplasmatic
   ATP [cytosol] + Gly-Cys [periplasm] + H2O [cytosol] -> ADP [cytosol] + Gly-Cys [cytosol] + H+ [cytosol] + phosphate [cytosol]

229. Glycerol diffusion extracellular to periplasm
   Glycerol [extracellular space] <-> Glycerol [periplasm]

230. Glycerol Transport via Channel, periplasmatic
   Glycerol [cytosol] <-> Glycerol [periplasm]

231. Glycyl-L-glutamine diffusion extracellular to periplasm
   Glycyl-L-glutamine [extracellular space] <-> Glycyl-L-glutamine [periplasm]

232. Glycyl-L-glutamine transport via ABC system, periplasmatic
   ATP [cytosol] + Glycyl-L-glutamine [periplasm] + H2O [cytosol] -> ADP [cytosol] + Glycyl-L-glutamine [cytosol] + H+ [cytosol] + phosphate [cytosol]

233. Glycyl-L-glutamate diffusion extracellular to periplasm
   Glycyl-L-glutamate [extracellular space] <-> Glycyl-L-glutamate [periplasm]

234. Glycyl-L-glutamate transport via ABC system, periplasmatic
   ATP [cytosol] + Glycyl-L-glutamate [periplasm] + H2O [cytosol] -> ADP [cytosol] + Glycyl-L-glutamate [cytosol] + H+ [cytosol] + phosphate [cytosol]

235. Glycylleucine diffusion extracellular to periplasm
   Glycylleucine [extracellular space] <-> Glycylleucine [periplasm]

236. Transport of Glycylleucine by the Apical Pept1 Amino Acid Transporters, periplasmatic
   Glycylleucine [periplasm] + H+ [periplasm] -> Glycylleucine [cytosol] + H+ [cytosol]

237. Glycyl-L-methionine diffusion extracellular to periplasm
   Glycyl-L-methionine [extracellular space] <-> Glycyl-L-methionine [periplasm]

238. Glycyl-L-methionine transport via ABC system, periplasmatic
   ATP [cytosol] + Glycyl-L-methionine [periplasm] + H2O [cytosol] -> ADP [cytosol] + Glycyl-L-methionine [cytosol] + H+ [cytosol] + phosphate [cytosol]

239. Glycylphenylalanine diffusion extracellular to periplasm
   Glycylphenylalanine [extracellular space] <-> Glycylphenylalanine [periplasm]

240. Glycyl-L-phenylalanine transport via ABC system, periplasmatic
   ATP [cytosol] + Glycylphenylalanine [periplasm] + H2O [cytosol] -> ADP [cytosol] + Glycylphenylalanine [cytosol] + H+ [cytosol] + phosphate [cytosol]

241. Glycylproline diffusion extracellular to periplasm
   Glycylproline [extracellular space] <-> Glycylproline [periplasm]

242. Glycyl-L-proline transport via ABC system, periplasmatic
   ATP [cytosol] + Glycylproline [periplasm] + H2O [cytosol] -> ADP [cytosol] + Glycylproline [cytosol] + H+ [cytosol] + phosphate [cytosol]

243. Glycyl-L-tyrosine diffusion extracellular to periplasm
   Glycyl-L-tyrosine [extracellular space] <-> Glycyl-L-tyrosine [periplasm]

244. Glycyl-L-tyrosine transport via ABC system, periplasmatic
   ATP [cytosol] + Glycyl-L-tyrosine [periplasm] + H2O [cytosol] -> ADP [cytosol] + Glycyl-L-tyrosine [cytosol] + H+ [cytosol] + phosphate [cytosol]

245. Glycine diffusion extracellular to periplasm
   Glycine [extracellular space] <-> Glycine [periplasm]

246. Glycine Reversible Transport via Proton Symport, periplasmatic
   Glycine [periplasm] + H+ [periplasm] <-> Glycine [cytosol] + H+ [cytosol]

247. Guanosine diffusion extracellular to periplasm
   Guanosine [extracellular space] <-> Guanosine [periplasm]

248. Guanosine Transport in via Proton Symport Reversible, periplasmatic
   Guanosine [periplasm] + H+ [periplasm] <-> Guanosine [cytosol] + H+ [cytosol]

249. Water diffusion extracellular to periplasm
   H2O [extracellular space] <-> H2O [periplasm]

250. H2O Transport via Diffusion, periplasmatic
   H2O [periplasm] <-> H2O [cytosol]

251. Hexadecanoate (n-C16:0) diffusion extracellular to periplasm
   Hexadecanoate (n-C16:0) [extracellular space] <-> Hexadecanoate (n-C16:0) [periplasm]

252. Hexadecanoate transport via proton symport, periplasmatic
   H+ [periplasm] + Hexadecanoate (n-C16:0) [periplasm] -> H+ [cytosol] + Hexadecanoate (n-C16:0) [cytosol]

253. hexanesulfonate diffusion extracellular to periplasm
   hexanesulfonate [extracellular space] <-> hexanesulfonate [periplasm]

254. hexanesulfonate transport via ABC system, periplasmatic
   ATP [cytosol] + H2O [cytosol] + hexanesulfonate [periplasm] -> ADP [cytosol] + H+ [cytosol] + hexanesulfonate [cytosol] + phosphate [cytosol]

255. Mercury (Hg+2) ABC transporter, periplasmatic
   ATP [cytosol] + H2O [cytosol] + Hg2+ [cytosol] -> ADP [cytosol] + H+ [cytosol] + Hg2+ [periplasm] + phosphate [cytosol]

256. Hg2+ diffusion extracellular to periplasm
   Hg2+ [extracellular space] <-> Hg2+ [periplasm]

257. L-histidine diffusion extracellular to periplasm
   L-histidine [extracellular space] <-> L-histidine [periplasm]

258. L-histidine transport via ABC system, periplasmatic, EC 3.6.3.21
   ATP [cytosol] + H2O [cytosol] + L-histidine [periplasm] -> ADP [cytosol] + H+ [cytosol] + L-histidine [cytosol] + phosphate [cytosol]

259. Hypoxanthine diffusion extracellular to periplasm
   Hypoxanthine [extracellular space] <-> Hypoxanthine [periplasm]

260. Hypoxanthine transport irreversible, periplasmatic
   Hypoxanthine [periplasm] -> Hypoxanthine [cytosol]

261. proton diffusion extracellular to periplasm
   H+ [extracellular space] <-> H+ [periplasm]

262. L-isoleucine diffusion extracellular to periplasm
   L-isoleucine [extracellular space] <-> L-isoleucine [periplasm]

263. L-isoleucine transport via ABC system, periplasmatic
   ATP [cytosol] + H2O [cytosol] + L-isoleucine [periplasm] -> ADP [cytosol] + H+ [cytosol] + L-isoleucine [cytosol] + phosphate [cytosol]

264. L-isoleucine reversible transport via proton symport, periplasmatic
   H+ [periplasm] + L-isoleucine [periplasm] <-> H+ [cytosol] + L-isoleucine [cytosol]

265. Transport of L-Isoleucine  via Sodium Symport, periplasmatic
   L-isoleucine [periplasm] + Sodium [periplasm] -> L-isoleucine [cytosol] + Sodium [cytosol]

266. Inosine diffusion extracellular to periplasm
   Inosine [extracellular space] <-> Inosine [periplasm]

267. Inosine Transport in via Proton Symport, Reversible, periplasmatic
   H+ [periplasm] + Inosine [periplasm] <-> H+ [cytosol] + Inosine [cytosol]

268. Isethionic acid diffusion extracellular to periplasm
   Isethionic acid [extracellular space] <-> Isethionic acid [periplasm]

269. isethionate transport via ABC system, periplasmatic
   ATP [cytosol] + H2O [cytosol] + Isethionic acid [periplasm] -> ADP [cytosol] + H+ [cytosol] + Isethionic acid [cytosol] + phosphate [cytosol]

270. Isoniazid diffusion extracellular to periplasm
   Isoniazid [extracellular space] <-> Isoniazid [periplasm]

271. Isoniazid permease, periplasmatic
   Isoniazid [periplasm] <-> Isoniazid [cytosol]

272. potassium diffusion extracellular to periplasm
   potassium [extracellular space] <-> potassium [periplasm]

273. potassium transport via uniport reversible (facilitated diffusion), periplasmatic
   potassium [periplasm] <-> potassium [cytosol]

274. potassium proton antiporter irreversible, periplasmatic
   H+ [periplasm] + potassium [cytosol] -> H+ [cytosol] + potassium [periplasm]

275. Lactulose diffusion extracellular to periplasm
   Lactulose [extracellular space] <-> Lactulose [periplasm]

276. Lactulose transport via proton symport, periplasmatic
   H+ [periplasm] + Lactulose [periplasm] <-> H+ [cytosol] + Lactulose [cytosol]

277. D-lactate diffusion extracellular to periplasm
   D-lactate [extracellular space] <-> D-lactate [periplasm]

278. D-Lactate Transport via Proton Symport, periplasmatic
   H+ [periplasm] + D-lactate [periplasm] <-> H+ [cytosol] + D-lactate [cytosol]

279. L-lactate diffusion extracellular to periplasm
   L-lactate [extracellular space] <-> L-lactate [periplasm]

280. L-Lactate Reversible Transport via Proton Symport, periplasmatic
   H+ [periplasm] + L-lactate [periplasm] <-> H+ [cytosol] + L-lactate [cytosol]

281. Lactose diffusion extracellular to periplasm
   Lactose [extracellular space] <-> Lactose [periplasm]

282. lactose transport via ABC system (import), periplasmatic
   ATP [cytosol] + H2O [cytosol] + Lactose [periplasm] -> ADP [cytosol] + H+ [cytosol] + Lactose [cytosol] + phosphate [cytosol]

283. Lactose transport via proton symport, periplasmatic
   H+ [periplasm] + Lactose [periplasm] <-> H+ [cytosol] + Lactose [cytosol]

284. L-cysteate(1-) diffusion extracellular to periplasm
   L-cysteate(1-) [extracellular space] <-> L-cysteate(1-) [periplasm]

285. L-cysteate transport via ABC system, periplasmatic
   L-cysteate(1-) [periplasm] + ATP [cytosol] + H2O [cytosol] -> L-cysteate(1-) [cytosol] + ADP [cytosol] + H+ [cytosol] + phosphate [cytosol]

286. L-leucine diffusion extracellular to periplasm
   L-leucine [extracellular space] <-> L-leucine [periplasm]

287. L-leucine transport via ABC system, periplasmatic
   ATP [cytosol] + H2O [cytosol] + L-leucine [periplasm] -> ADP [cytosol] + H+ [cytosol] + L-leucine [cytosol] + phosphate [cytosol]

288. L-leucine reversible transport via proton symport, periplasmatic
   H+ [periplasm] + L-leucine [periplasm] <-> H+ [cytosol] + L-leucine [cytosol]

289. Transport of L-Leucine via Sodium Symport, periplasmatic
   L-leucine [periplasm] + Sodium [periplasm] -> L-leucine [cytosol] + Sodium [cytosol]

290. L-lysine diffusion extracellular to periplasm
   L-lysine [extracellular space] <-> L-lysine [periplasm]

291. Glycodeoxycholic Acid diffusion extracellular to periplasm
   Glycodeoxycholic Acid [extracellular space] <-> Glycodeoxycholic Acid [periplasm]

292. Maltohexaose diffusion extracellular to periplasm
   Maltohexaose [extracellular space] <-> Maltohexaose [periplasm]

293. maltohexaose transport via ABC system, periplasmatic
   ATP [cytosol] + H2O [cytosol] + Maltohexaose [periplasm] -> ADP [cytosol] + H+ [cytosol] + Maltohexaose [cytosol] + phosphate [cytosol]

294. maltotriose diffusion extracellular to periplasm
   maltotriose [extracellular space] <-> maltotriose [periplasm]

295. Maltotriose transport via ABC system, periplasmatic, EC 3.6.3
   ATP [cytosol] + H2O [cytosol] + maltotriose [periplasm] -> ADP [cytosol] + H+ [cytosol] + maltotriose [cytosol] + phosphate [cytosol]

296. Maltose diffusion extracellular to periplasm
   Maltose [extracellular space] <-> Maltose [periplasm]

297. maltose transport via ABC system, periplasmatic, EC 3.6.3.19
   ATP [cytosol] + H2O [cytosol] + Maltose [periplasm] -> ADP [cytosol] + H+ [cytosol] + Maltose [cytosol] + phosphate [cytosol]

298. maltose transport via PEP:Pyr PTS, periplasmatic
   Maltose [periplasm] + Phosphoenolpyruvate [cytosol] -> Maltose 6-phosphate [cytosol] + Pyruvate [cytosol]

299. (S)-malate(2-) diffusion extracellular to periplasm
   L-malate [extracellular space] <-> L-malate [periplasm]

300. Malate transport via proton symport (2 H), periplasmatic
   2 H+ [periplasm] + L-malate [periplasm] -> 2 H+ [cytosol] + L-malate [cytosol]

301. L-malate reversible transport via proton symport, periplasmatic
   H+ [periplasm] + L-malate [periplasm] <-> H+ [cytosol] + L-malate [cytosol]

302. D-Mannose 6-phosphate diffusion extracellular to periplasm
   D-Mannose 6-phosphate [extracellular space] <-> D-Mannose 6-phosphate [periplasm]

303. Mannose-6-phosphate transport via phosphate antiport, periplasmatic
   D-Mannose 6-phosphate [periplasm] + 2 phosphate [cytosol] -> D-Mannose 6-phosphate [cytosol] + 2 phosphate [periplasm]

304. mannotriose (beta-1,4) diffusion extracellular to periplasm
   mannotriose (beta-1,4) [extracellular space] <-> mannotriose (beta-1,4) [periplasm]

305. mannotriose transport via ABC transporter, periplasmatic
   ATP [cytosol] + H2O [cytosol] + mannotriose (beta-1,4) [periplasm] -> ADP [cytosol] + H+ [cytosol] + mannotriose (beta-1,4) [cytosol] + phosphate [cytosol]

306. D-Mannose diffusion extracellular to periplasm
   D-Mannose [extracellular space] <-> D-Mannose [periplasm]

307. mannose transport via ABC transporter, periplasmatic
   ATP [cytosol] + H2O [cytosol] + D-Mannose [periplasm] -> ADP [cytosol] + H+ [cytosol] + D-Mannose [cytosol] + phosphate [cytosol]

308. D-mannose transport via PEP:Pyr PTS, periplasmatic
   D-Mannose [periplasm] + Phosphoenolpyruvate [cytosol] -> D-Mannose 6-phosphate [cytosol] + Pyruvate [cytosol]

309. Melibiose diffusion extracellular to periplasm
   Melibiose [extracellular space] <-> Melibiose [periplasm]

310. melibiose transport via ABC system (import), periplasmatic
   ATP [cytosol] + H2O [cytosol] + Melibiose [periplasm] -> ADP [cytosol] + H+ [cytosol] + Melibiose [cytosol] + phosphate [cytosol]

311. methanol diffusion extracellular to periplasm
   methanol [extracellular space] <-> methanol [periplasm]

312. Methanol Diffusion, periplasmatic
   methanol [periplasm] <-> methanol [cytosol]

313. L-methionyl-L-alanine diffusion extracellular to periplasm
   L-methionyl-L-alanine [extracellular space] <-> L-methionyl-L-alanine [periplasm]

314. L-methionyl-L-alanine transport via ABC system, periplasmatic
   ATP [cytosol] + H2O [cytosol] + L-methionyl-L-alanine [periplasm] -> ADP [cytosol] + H+ [cytosol] + L-methionyl-L-alanine [cytosol] + phosphate [cytosol]

315. L-methionine-R-sulfoxide diffusion extracellular to periplasm
   L-methionine-R-sulfoxide [extracellular space] <-> L-methionine-R-sulfoxide [periplasm]

316. L-methionine R-oxide transport via ABC system, periplasmatic
   ATP [cytosol] + H2O [cytosol] + L-methionine-R-sulfoxide [periplasm] -> ADP [cytosol] + H+ [cytosol] + L-methionine-R-sulfoxide [cytosol] + phosphate [cytosol]

317. L-Methionine Sulfoxide diffusion extracellular to periplasm
   L-Methionine Sulfoxide [extracellular space] <-> L-Methionine Sulfoxide [periplasm]

318. L-methionine S-oxide transport via ABC system, periplasmatic
   ATP [cytosol] + H2O [cytosol] + L-Methionine Sulfoxide [periplasm] -> ADP [cytosol] + H+ [cytosol] + L-Methionine Sulfoxide [cytosol] + phosphate [cytosol]

319. D-Methionine diffusion extracellular to periplasm
   D-Methionine [extracellular space] <-> D-Methionine [periplasm]

320. D-methionine transport via ABC system, periplasmatic
   ATP [cytosol] + H2O [cytosol] + D-Methionine [periplasm] -> ADP [cytosol] + H+ [cytosol] + D-Methionine [cytosol] + phosphate [cytosol]

321. L-methionine diffusion extracellular to periplasm
   L-methionine [extracellular space] <-> L-methionine [periplasm]

322. L-methionine transport via ABC system, periplasmatic
   ATP [cytosol] + H2O [cytosol] + L-methionine [periplasm] -> ADP [cytosol] + H+ [cytosol] + L-methionine [cytosol] + phosphate [cytosol]

323. magnesium diffusion extracellular to periplasm
   magnesium [extracellular space] <-> magnesium [periplasm]

324. magnesium transport via ABC system, periplasmatic
   ATP [cytosol] + H2O [cytosol] + magnesium [periplasm] -> ADP [cytosol] + H+ [cytosol] + magnesium [cytosol] + phosphate [cytosol]

325. magnesium transport in/out via permease (no H+), periplasmatic
   magnesium [cytosol] <-> magnesium [periplasm]

326. Menaquinone Secretion/ Uptake (Menaquinone 8), periplasmatic
   Menaquinone 8 [cytosol] <-> Menaquinone 8 [periplasm]

327. Menaquinone 8 diffusion extracellular to periplasm
   Menaquinone 8 [extracellular space] <-> Menaquinone 8 [periplasm]

328. Mn2+ diffusion extracellular to periplasm
   Mn2+ [extracellular space] <-> Mn2+ [periplasm]

329. manganese transport via ABC system, periplasmatic
   ATP [cytosol] + H2O [cytosol] + Mn2+ [periplasm] -> ADP [cytosol] + H+ [cytosol] + Mn2+ [cytosol] + phosphate [cytosol]

330. manganese transport in via proton symport, periplasmatic
   H+ [periplasm] + Mn2+ [periplasm] -> H+ [cytosol] + Mn2+ [cytosol]

331. D-Mannitol diffusion extracellular to periplasm
   D-Mannitol [extracellular space] <-> D-Mannitol [periplasm]

332. mannitol transport via PEP:Pyr PTS, periplasmatic
   D-Mannitol [periplasm] + Phosphoenolpyruvate [cytosol] -> D-Mannitol 1-phosphate [cytosol] + Pyruvate [cytosol]

333. 3-(n-Morpholino)Propanesulfonic Acid diffusion extracellular to periplasm
   3-(n-Morpholino)Propanesulfonic Acid [extracellular space] <-> 3-(n-Morpholino)Propanesulfonic Acid [periplasm]

334. MOPS transport via ABC system, periplasmatic
   ATP [cytosol] + H2O [cytosol] + 3-(n-Morpholino)Propanesulfonic Acid [periplasm] -> ADP [cytosol] + H+ [cytosol] + 3-(n-Morpholino)Propanesulfonic Acid [cytosol] + phosphate [cytosol]

335. methanesulfonate diffusion extracellular to periplasm
   methanesulfonate [extracellular space] <-> methanesulfonate [periplasm]

336. methanesulfonate transport via ABC system (periplasm), periplasmatic
   ATP [cytosol] + H2O [cytosol] + methanesulfonate [periplasm] -> ADP [cytosol] + H+ [cytosol] + methanesulfonate [cytosol] + phosphate [cytosol]

337. Sodium diffusion extracellular to periplasm
   Sodium [extracellular space] <-> Sodium [periplasm]

338. Sodium Proton Antiporter (H:Na Is 1:1), periplasmatic
   H+ [periplasm] + Sodium [cytosol] <-> H+ [cytosol] + Sodium [periplasm]

339. Nitrosochloramphenicol diffusion extracellular to periplasm
   Nitrosochloramphenicol [extracellular space] <-> Nitrosochloramphenicol [periplasm]

340. Transport of Ammonium ion, periplasmatic
   Ammonium [periplasm] <-> Ammonium [cytosol]

341. Ammonium diffusion extracellular to periplasm
   Ammonium [extracellular space] <-> Ammonium [periplasm]

342. nickel diffusion extracellular to periplasm
   nickel [extracellular space] <-> nickel [periplasm]

343. nickel transport via ABC system, periplasmatic
   ATP [cytosol] + H2O [cytosol] + nickel [periplasm] -> ADP [cytosol] + H+ [cytosol] + nickel [cytosol] + phosphate [cytosol]

344. NMN diffusion extracellular to periplasm
   NMN [extracellular space] <-> NMN [periplasm]

345. NMN permease, periplasmatic
   NMN [periplasm] -> NMN [cytosol]

346. Nitrite diffusion extracellular to periplasm
   Nitrite [extracellular space] <-> Nitrite [periplasm]

347. Nitrate diffusion extracellular to periplasm
   Nitrate [extracellular space] <-> Nitrate [periplasm]

348. nitrate transport via ABC system, periplasmatic, EC 3.6.3.26
   ATP [cytosol] + H2O [cytosol] + Nitrate [periplasm] -> ADP [cytosol] + H+ [cytosol] + Nitrate [cytosol] + phosphate [cytosol]

349. nitrate transport in via proton symport, periplasmatic
   H+ [periplasm] + Nitrate [periplasm] -> H+ [cytosol] + Nitrate [cytosol]

350. nitrate transport in via nitrite antiport, periplasmatic
   Nitrite [cytosol] + Nitrate [periplasm] -> Nitrite [periplasm] + Nitrate [cytosol]

351. Nitrazepam, Benzalin, Neozepam diffusion extracellular to periplasm
   Nitrazepam, Benzalin, Neozepam [extracellular space] <-> Nitrazepam, Benzalin, Neozepam [periplasm]

352. O2 transport in via diffusion, periplasmatic
   O2 [periplasm] -> O2 [cytosol]

353. O2 diffusion extracellular to periplasm
   O2 [extracellular space] <-> O2 [periplasm]

354. octadecanoate (n-C18:0) diffusion extracellular to periplasm
   octadecanoate (n-C18:0) [extracellular space] <-> octadecanoate (n-C18:0) [periplasm]

355. Octadecanoate transport via proton symport, periplasmatic
   H+ [periplasm] + octadecanoate (n-C18:0) [periplasm] -> H+ [cytosol] + octadecanoate (n-C18:0) [cytosol]

356. Oxalate secretion by diffusion, periplasmatic
   oxalate(2-) [cytosol] -> oxalate(2-) [periplasm]

357. oxalate(2-) diffusion extracellular to periplasm
   oxalate(2-) [extracellular space] <-> oxalate(2-) [periplasm]

358. Lead diffusion extracellular to periplasm
   Lead [extracellular space] <-> Lead [periplasm]

359. Lead (Pb+2) ABC transporter, periplasmatic
   ATP [cytosol] + H2O [cytosol] + Lead [cytosol] -> ADP [cytosol] + H+ [cytosol] + Lead [periplasm] + phosphate [cytosol]

360. p-Cresol diffusion extracellular to periplasm
   p-Cresol [extracellular space] <-> p-Cresol [periplasm]

361. p-cresol transport via proton symport, periplasmatic
   H+ [periplasm] + p-Cresol [periplasm] <-> H+ [cytosol] + p-Cresol [cytosol]

362. Protoheme diffusion extracellular to periplasm
   Protoheme [extracellular space] <-> Protoheme [periplasm]

363. Heme transport via ABC system, periplasmatic
   ATP [cytosol] + H2O [cytosol] + Protoheme [periplasm] -> ADP [cytosol] + H+ [cytosol] + Protoheme [cytosol] + phosphate [cytosol]

364. L-phenylalanine diffusion extracellular to periplasm
   L-phenylalanine [extracellular space] <-> L-phenylalanine [periplasm]

365. L-phenylalanine transport via proton symport, periplasmatic
   H+ [periplasm] + L-phenylalanine [periplasm] -> H+ [cytosol] + L-phenylalanine [cytosol]

366. Transport of L-Phenylalanine  via Diffusion, periplasmatic
   L-phenylalanine [periplasm] <-> L-phenylalanine [cytosol]

367. Pimelate diffusion extracellular to periplasm
   Pimelate [extracellular space] <-> Pimelate [periplasm]

368. pimelate transport via diffusion, reversible, periplasmatic
   Pimelate [periplasm] <-> Pimelate [cytosol]

369. phosphate transport via ABC system, periplasmatic
   ATP [cytosol] + H2O [cytosol] + phosphate [periplasm] -> ADP [cytosol] + H+ [cytosol] + 2 phosphate [cytosol]

370. PIt6b irreversible, periplasmatic
   H+ [periplasm] + phosphate [periplasm] -> H+ [cytosol] + phosphate [cytosol]

371. PIt7ir, periplasmatic
   3 Sodium [periplasm] + phosphate [periplasm] -> 3 Sodium [cytosol] + phosphate [cytosol]

372. hydrogenphosphate diffusion extracellular to periplasm
   phosphate [extracellular space] <-> phosphate [periplasm]

373. (R)-Pantothenate diffusion extracellular to periplasm
   (R)-Pantothenate [extracellular space] <-> (R)-Pantothenate [periplasm]

374. Pantothenate sodium symporter, periplasmatic
   Sodium [periplasm] + (R)-Pantothenate [periplasm] -> Sodium [cytosol] + (R)-Pantothenate [cytosol]

375. Diphosphate exporter, periplasmatic
   Diphosphate [cytosol] -> Diphosphate [periplasm]

376. Diphosphate diffusion extracellular to periplasm
   Diphosphate [extracellular space] <-> Diphosphate [periplasm]

377. Phenylpropanoate diffusion extracellular to periplasm
   Phenylpropanoate [extracellular space] <-> Phenylpropanoate [periplasm]

378. 3-phenylpropionate transport via proton symport, reversible, periplasmatic
   H+ [periplasm] + Phenylpropanoate [periplasm] <-> H+ [cytosol] + Phenylpropanoate [cytosol]

379. L-proline diffusion extracellular to periplasm
   L-proline [extracellular space] <-> L-proline [periplasm]

380. Transport of Proline via Pat4, periplasmatic
   L-proline [periplasm] <-> L-proline [cytosol]

381. L-proline transport via ABC system, periplasmatic
   ATP [cytosol] + H2O [cytosol] + L-proline [periplasm] -> ADP [cytosol] + H+ [cytosol] + phosphate [cytosol] + L-proline [cytosol]

382. L proline transport in via proton symport, periplasmatic
   H+ [periplasm] + L-proline [periplasm] -> H+ [cytosol] + L-proline [cytosol]

383. Na+/Proline-L Symporter, periplasmatic
   Sodium [periplasm] + L-proline [periplasm] -> Sodium [cytosol] + L-proline [cytosol]

384. Raffinose diffusion extracellular to periplasm
   Raffinose [extracellular space] <-> Raffinose [periplasm]

385. raffinose transport via ABC system (import), periplasmatic
   ATP [cytosol] + H2O [cytosol] + Raffinose [periplasm] -> ADP [cytosol] + H+ [cytosol] + phosphate [cytosol] + Raffinose [cytosol]

386. D-ribose diffusion extracellular to periplasm
   D-ribose [extracellular space] <-> D-ribose [periplasm]

387. D-ribose transport via ABC system, periplasmatic, EC 3.6.3.17
   ATP [cytosol] + H2O [cytosol] + D-ribose [periplasm] -> ADP [cytosol] + H+ [cytosol] + phosphate [cytosol] + D-ribose [cytosol]

388. D-ribose transport out via ABC system, periplasmatic
   ATP [cytosol] + H2O [cytosol] + D-ribose [cytosol] -> ADP [cytosol] + H+ [cytosol] + phosphate [cytosol] + D-ribose [periplasm]

389. L-Rhamnose diffusion extracellular to periplasm
   L-Rhamnose [extracellular space] <-> L-Rhamnose [periplasm]

390. L-rhamnose transport via proton symport, periplasmatic
   H+ [periplasm] + L-Rhamnose [periplasm] <-> H+ [cytosol] + L-Rhamnose [cytosol]

391. Salicin diffusion extracellular to periplasm
   Salicin [extracellular space] <-> Salicin [periplasm]

392. salicin transport via PEP:Pyr PTS, periplasmatic
   Phosphoenolpyruvate [cytosol] + Salicin [periplasm] -> Pyruvate [cytosol] + Salicin 6-phosphate [cytosol]

393. D-glucitol diffusion extracellular to periplasm
   D-glucitol [extracellular space] <-> D-glucitol [periplasm]

394. D sorbitol transport via PEPPyr PTS, periplasmatic
   Phosphoenolpyruvate [cytosol] + D-glucitol [periplasm] -> Pyruvate [cytosol] + D-Sorbitol 6-phosphate [cytosol]

395. selenite diffusion extracellular to periplasm
   selenite [extracellular space] <-> selenite [periplasm]

396. selenate diffusion extracellular to periplasm
   selenate [extracellular space] <-> selenate [periplasm]

397. D-serine diffusion extracellular to periplasm
   D-serine [extracellular space] <-> D-serine [periplasm]

398. d_Serine transport via proton symport, periplasmatic
   H+ [periplasm] + D-serine [periplasm] <-> H+ [cytosol] + D-serine [cytosol]

399. L-serine diffusion extracellular to periplasm
   L-serine [extracellular space] <-> L-serine [periplasm]

400. Major Facilitator (Mfs) Tcdb:2.A.18.8.1, periplasmatic
   H+ [periplasm] + L-serine [periplasm] -> H+ [cytosol] + L-serine [cytosol]

401. Major Facilitator (Mfs) Tcdb:2.A.1.44.1, periplasmatic
   L-serine [periplasm] <-> L-serine [cytosol]

402. sulfate diffusion extracellular to periplasm
   sulfate [extracellular space] <-> sulfate [periplasm]

403. sulfate transport in via proton symport, periplasmatic
   H+ [periplasm] + sulfate [periplasm] <-> H+ [cytosol] + sulfate [cytosol]

404. sulfate transport via ABC system, periplasmatic, EC 3.6.3.25
   ATP [cytosol] + H2O [cytosol] + sulfate [periplasm] -> ADP [cytosol] + H+ [cytosol] + phosphate [cytosol] + sulfate [cytosol]

405. Spermidine diffusion extracellular to periplasm
   Spermidine [extracellular space] <-> Spermidine [periplasm]

406. spermidine transport via ABC system, periplasmatic, EC 3.6.3.31
   ATP [cytosol] + H2O [cytosol] + Spermidine [periplasm] -> ADP [cytosol] + H+ [cytosol] + phosphate [cytosol] + Spermidine [cytosol]

407. spermidine excretion (cytosol to extracellular), periplasmatic
   Spermidine [cytosol] -> Spermidine [periplasm]

408. Stachyose diffusion extracellular to periplasm
   Stachyose [extracellular space] <-> Stachyose [periplasm]

409. stachyose transport via ABC system (import), periplasmatic
   ATP [cytosol] + H2O [cytosol] + Stachyose [periplasm] -> ADP [cytosol] + H+ [cytosol] + phosphate [cytosol] + Stachyose [cytosol]

410. Sucrose diffusion extracellular to periplasm
   Sucrose [extracellular space] <-> Sucrose [periplasm]

411. sucrose transport via PEP:Pyr PTS, periplasmatic
   Phosphoenolpyruvate [cytosol] + Sucrose [periplasm] -> Pyruvate [cytosol] + Sucrose 6-phosphate [cytosol]

412. sulfoacetate diffusion extracellular to periplasm
   sulfoacetate [extracellular space] <-> sulfoacetate [periplasm]

413. sulfoacetate transport via ABC system, periplasmatic
   ATP [cytosol] + H2O [cytosol] + sulfoacetate [periplasm] -> ADP [cytosol] + H+ [cytosol] + phosphate [cytosol] + sulfoacetate [cytosol]

414. Taurine diffusion extracellular to periplasm
   Taurine [extracellular space] <-> Taurine [periplasm]

415. taurine transport via ABC system, periplasmatic, EC 3.6.3.36
   ATP [cytosol] + H2O [cytosol] + Taurine [periplasm] -> ADP [cytosol] + H+ [cytosol] + phosphate [cytosol] + Taurine [cytosol]

416. Taurocholate diffusion extracellular to periplasm
   taurocholate [extracellular space] <-> taurocholate [periplasm]

417. taurochenodeoxycholate diffusion extracellular to periplasm
   taurochenodeoxycholate [extracellular space] <-> taurochenodeoxycholate [periplasm]

418. Taurodeoxycholic acid diffusion extracellular to periplasm
   Taurodeoxycholic acid [extracellular space] <-> Taurodeoxycholic acid [periplasm]

419. Thiamin diffusion extracellular to periplasm
   Thiamin [extracellular space] <-> Thiamin [periplasm]

420. thiamine transport via ABC system, periplasmatic
   ATP [cytosol] + H2O [cytosol] + Thiamin [periplasm] -> ADP [cytosol] + H+ [cytosol] + phosphate [cytosol] + Thiamin [cytosol]

421. Thiamine Transport in via Proton Antiport, periplasmatic
   H+ [cytosol] + Thiamin [periplasm] <-> H+ [periplasm] + Thiamin [cytosol]

422. L-threonine diffusion extracellular to periplasm
   L-threonine [extracellular space] <-> L-threonine [periplasm]

423. L-threonine reversible transport via proton symport, periplasmatic
   H+ [periplasm] + L-threonine [periplasm] <-> H+ [cytosol] + L-threonine [cytosol]

424. Thymidine diffusion extracellular to periplasm
   Thymidine [extracellular space] <-> Thymidine [periplasm]

425. Thymidine Transport in via Proton Symport Reversible, periplasmatic
   H+ [periplasm] + Thymidine [periplasm] <-> H+ [cytosol] + Thymidine [cytosol]

426. Trehalose diffusion extracellular to periplasm
   Trehalose [extracellular space] <-> Trehalose [periplasm]

427. trehalose transport via PEP:Pyr PTS, periplasmatic, EC 2.7.1.69
   Phosphoenolpyruvate [cytosol] + Trehalose [periplasm] -> Pyruvate [cytosol] + alpha,alpha-Trehalose 6-phosphate [cytosol]

428. L-tryptophan diffusion extracellular to periplasm
   L-tryptophan [extracellular space] <-> L-tryptophan [periplasm]

429. L-tryptophan reversible transport via proton symport, periplasmatic
   H+ [periplasm] + L-tryptophan [periplasm] <-> H+ [cytosol] + L-tryptophan [cytosol]

430. thiosulfate(2-) diffusion extracellular to periplasm
   thiosulfate(2-) [extracellular space] <-> thiosulfate(2-) [periplasm]

431. thiosulfate transport via ABC system, periplasmatic, EC 3.6.3.25
   ATP [cytosol] + H2O [cytosol] + thiosulfate(2-) [periplasm] -> ADP [cytosol] + H+ [cytosol] + phosphate [cytosol] + thiosulfate(2-) [cytosol]

432. tetradecanoate (n-C14:0) diffusion extracellular to periplasm
   tetradecanoate (n-C14:0) [extracellular space] <-> tetradecanoate (n-C14:0) [periplasm]

433. Tetradecanoate transport via proton symport, periplasmatic
   H+ [periplasm] + tetradecanoate (n-C14:0) [periplasm] -> H+ [cytosol] + tetradecanoate (n-C14:0) [cytosol]

434. L-tyrosine diffusion extracellular to periplasm
   L-tyrosine [extracellular space] <-> L-tyrosine [periplasm]

435. L-tyrosine reversible transport via proton symport, periplasmatic
   H+ [periplasm] + L-tyrosine [periplasm] <-> H+ [cytosol] + L-tyrosine [cytosol]

436. uracil diffusion extracellular to periplasm
   uracil [extracellular space] <-> uracil [periplasm]

437. uracil transport in via proton symport, periplasmatic
   H+ [periplasm] + uracil [periplasm] -> H+ [cytosol] + uracil [cytosol]

438. Uridine diffusion extracellular to periplasm
   Uridine [extracellular space] <-> Uridine [periplasm]

439. Uridine Transport in via Proton Symport Reversible, periplasmatic
   H+ [periplasm] + Uridine [periplasm] <-> H+ [cytosol] + Uridine [cytosol]

440. L-valine diffusion extracellular to periplasm
   L-valine [extracellular space] <-> L-valine [periplasm]

441. L-valine transport via ABC system, periplasmatic
   ATP [cytosol] + H2O [cytosol] + L-valine [periplasm] -> ADP [cytosol] + H+ [cytosol] + phosphate [cytosol] + L-valine [cytosol]

442. L-valine reversible transport via proton symport, periplasmatic
   H+ [periplasm] + L-valine [periplasm] <-> H+ [cytosol] + L-valine [cytosol]

443. L-Valine Transport in via Sodium Symport, periplasmatic
   Sodium [periplasm] + L-valine [periplasm] -> Sodium [cytosol] + L-valine [cytosol]

444. Xanthine diffusion extracellular to periplasm
   Xanthine [extracellular space] <-> Xanthine [periplasm]

445. xanthine transport in via proton symport, periplasmatic
   H+ [periplasm] + Xanthine [periplasm] -> H+ [cytosol] + Xanthine [cytosol]

446. xanthosine diffusion extracellular to periplasm
   xanthosine [extracellular space] <-> xanthosine [periplasm]

447. Xanthosine transport via proton symport (periplasm), periplasmatic
   H+ [periplasm] + xanthosine [periplasm] <-> H+ [cytosol] + xanthosine [cytosol]

448. aldehydo-D-xylose diffusion extracellular to periplasm
   aldehydo-D-xylose [extracellular space] <-> aldehydo-D-xylose [periplasm]

449. D-xylose transport via ABC system, periplasmatic
   ATP [cytosol] + H2O [cytosol] + aldehydo-D-xylose [periplasm] -> ADP [cytosol] + H+ [cytosol] + phosphate [cytosol] + aldehydo-D-xylose [cytosol]

450. D-Xylose Reversible Transport, periplasmatic
   aldehydo-D-xylose [periplasm] <-> aldehydo-D-xylose [cytosol]

451. Zinc diffusion extracellular to periplasm
   Zinc [extracellular space] <-> Zinc [periplasm]

452. zinc transport via ABC system, periplasmatic, EC 3.6.3.5
   ATP [cytosol] + H2O [cytosol] + Zinc [periplasm] -> ADP [cytosol] + H+ [cytosol] + phosphate [cytosol] + Zinc [cytosol]

Subsystem: Transport, periplasmatic